model_EMatrix_LB_no_low (opencobra/cobratoolbox): Reactions with no subsystem (part 58 of 85)
Organism: an organism or community that the file does not name
12155 reactions.

5931. b0201_RNA_6_modif_1
   KsgA_mono + 2 amet + b0201_RNA_6 <-> b0201_RNA_6_KsgA_mono

5932. b0201_RNA_6_modif_2
   b0201_RNA_6_KsgA_mono -> KsgA_mono_inact + 2 S-Adenosyl-L-homocysteine + b0201_RNA_7 + 2 H+

5933. b0201_RNA_7_modif_1
   RsuA_mono + b0201_RNA_7 <-> b0201_RNA_7_RsuA_mono

5934. b0201_RNA_7_modif_2
   b0201_RNA_7_RsuA_mono -> RsuA_mono_inact + b0201_RNA_8

5935. RsuA_mono_RECYCL
   RsuA_mono_inact -> RsuA_mono

5936. b0201_v1_RNA_7_modif_1
   RsuA_mono + b0201_v1_RNA_7 <-> b0201_v1_RNA_7_RsuA_mono

5937. b0201_v1_RNA_7_modif_2
   b0201_v1_RNA_7_RsuA_mono -> RsuA_mono_inact + b0201_v1_RNA_8

5938. b0201_v1_RNA_8_modif_1
   MeT_16S_527 + amet + b0201_v1_RNA_8 <-> b0201_v1_RNA_8_MeT_16S_527

5939. b0201_v1_RNA_8_modif_2
   b0201_v1_RNA_8_MeT_16S_527 -> MeT_16S_527_inact + S-Adenosyl-L-homocysteine + b0201_v1_RNA_9 + H+

5940. MeT_16S_527_RECYCL
   MeT_16S_527_inact -> MeT_16S_527

5941. b0201_RNA_8_modif_1
   MeT_16S_527 + amet + b0201_RNA_8 <-> b0201_RNA_8_MeT_16S_527

5942. b0201_RNA_8_modif_2
   b0201_RNA_8_MeT_16S_527 -> MeT_16S_527_inact + S-Adenosyl-L-homocysteine + b0201_RNA_9 + H+

5943. b0201_RNA_9_modif_1
   MeT_16S_966 + amet + b0201_RNA_9 <-> b0201_RNA_9_MeT_16S_966

5944. b0201_RNA_9_modif_2
   b0201_RNA_9_MeT_16S_966 -> MeT_16S_966_inact + S-Adenosyl-L-homocysteine + b0201_RNA_10 + H+

5945. MeT_16S_966_RECYCL
   MeT_16S_966_inact -> MeT_16S_966

5946. b0201_v1_RNA_9_modif_1
   MeT_16S_966 + amet + b0201_v1_RNA_9 <-> b0201_v1_RNA_9_MeT_16S_966

5947. b0201_v1_RNA_9_modif_2
   b0201_v1_RNA_9_MeT_16S_966 -> MeT_16S_966_inact + S-Adenosyl-L-homocysteine + b0201_v1_RNA_10 + H+

5948. b0201_v1_RNA_10_modif_1
   RsmB_mono + amet + b0201_v1_RNA_10 <-> b0201_v1_RNA_10_RsmB_mono

5949. b0201_v1_RNA_10_modif_2
   b0201_v1_RNA_10_RsmB_mono -> RsmB_mono_inact + S-Adenosyl-L-homocysteine + H+ + rrsH

5950. RsmB_mono_RECYCL
   RsmB_mono_inact -> RsmB_mono

5951. b0201_RNA_10_modif_1
   RsmB_mono + amet + b0201_RNA_10 <-> b0201_RNA_10_RsmB_mono

5952. b0201_RNA_10_modif_2
   b0201_RNA_10_RsmB_mono -> RsmB_mono_inact + S-Adenosyl-L-homocysteine + H+ + rrsH

5953. 16S_rRNA_FORM7
   rrsH -> 16S_rRNA

5954. Rib_30_ass1
   16S_rRNA + Era_dim.GTP + RbfA_mono + RimM_mono + RpsD_mono_spmd + RpsE_mono [ac] + RpsF_mono_glu4 + RpsG_mono + RpsH_mono + RpsI_mono + RpsK_mono [me] + RpsL_mono [me] + RpsM_mono + RpsO_mono + RpsP_mono + RpsQ_mono + RpsR_mono [ac] + RpsS_mono + RpsT_mono + YrdC_mono + 2 H2O -> RI_30

5955. Rib_30_ass2a
   RI_30 -> Era_dim.GDP + RI_30* + RbfA_mono_inact + RimM_mono_inact + YrdC_mono_inact + 2 H+ + 2 Phosphate

5956. Era_RECHARGE
   Era_dim.GDP + 2 GTP C10H12N5O14P3 -> Era_dim.GTP + 2 GDP C10H12N5O11P2

5957. RbfA_mono_RECYCL
   RbfA_mono_inact -> RbfA_mono

5958. RimM_mono_RECYCL
   RimM_mono_inact -> RimM_mono

5959. YrdC_mono_RECYCL
   YrdC_mono_inact -> YrdC_mono

5960. Rib_30_ass2b_1
   DnaJ_dim + DnaK_mono.ATP + RI_30 -> DnaKJ_RI_30_cplx + Era_dim.GDP + RbfA_mono_inact + RimM_mono_inact + YrdC_mono_inact + 2 H+ + 2 Phosphate

5961. Rib_30_ass2b_2
   DnaKJ_RI_30_cplx + GrpE_dim + H2O -> DnaJ_dim_inact + DnaK_GrpE_RI_30_complex + ADP C10H12N5O10P2 + H+ + Phosphate

5962. DnaJ_DIM
   2 DnaJ_mono <-> DnaJ_dim_inact

5963. DnaJ_dim_RECYCL
   DnaJ_dim_inact -> DnaJ_dim

5964. b0642_fold_KJE_1
   DnaJ_dim + DnaK_mono.ATP + b0642_m_Zn <-> b0642_m_DnaKJ_complex

5965. b0642_fold_KJE_2
   GrpE_dim + b0642_m_DnaKJ_complex + H2O -> DnaJ_dim_inact + LeuS_DnaK_GrpE_complex + ADP C10H12N5O10P2 + H+ + Phosphate

5966. b0642_fold_KJE_3
   LeuS_DnaK_GrpE_complex + ATP C10H12N5O13P3 -> DnaK_mono.ATP_inact + GrpE_dim_inact + LeuS_mono

5967. DnaK_mono.ATP_RECYCL
   DnaK_mono.ATP_inact -> DnaK_mono.ATP

5968. b1114_fold_KJE_1
   DnaJ_dim + DnaK_mono.ATP + b1114_m_Mg <-> b1114_m_DnaKJ_complex

5969. b1114_fold_KJE_2
   GrpE_dim + b1114_m_DnaKJ_complex + H2O -> DnaJ_dim_inact + Mfd_DnaK_GrpE_complex + ADP C10H12N5O10P2 + H+ + Phosphate

5970. b1114_fold_KJE_3
   Mfd_DnaK_GrpE_complex + ATP C10H12N5O13P3 -> DnaK_mono.ATP_inact + GrpE_dim_inact + Mfd_mono

5971. GrpE_dim_RECYCL
   GrpE_dim_inact -> GrpE_dim

5972. GrpE_DIM
   2 GrpE_mono <-> GrpE_dim

5973. b0014_fold_KJE_2
   GrpE_dim + b0014_m_DnaKJ_complex + H2O -> DnaJ_dim_inact + DnaK_DnaK_GrpE_complex + ADP C10H12N5O10P2 + H+ + Phosphate

5974. b0014_fold_KJE_3
   DnaK_DnaK_GrpE_complex + ATP C10H12N5O13P3 -> DnaK_mono + DnaK_mono.ATP_inact + GrpE_dim_inact

5975. DnaK_mono.ATP_Form
   DnaK_mono + ATP C10H12N5O13P3 -> DnaK_mono.ATP_inact

5976. b0059_fold_KJE_2
   GrpE_dim + b0059_m_DnaKJ_complex + H2O -> DnaJ_dim_inact + HepA_DnaK_GrpE_complex + ADP C10H12N5O10P2 + H+ + Phosphate

5977. b0059_fold_KJE_3
   HepA_DnaK_GrpE_complex + ATP C10H12N5O13P3 -> DnaK_mono.ATP_inact + GrpE_dim_inact + HepA_mono

5978. b0144_fold_KJE_2
   GrpE_dim + b0144_m_DnaKJ_complex + H2O -> DnaJ_dim_inact + YadB_DnaK_GrpE_complex + ADP C10H12N5O10P2 + H+ + Phosphate

5979. b0144_fold_KJE_3
   YadB_DnaK_GrpE_complex + ATP C10H12N5O13P3 -> DnaK_mono.ATP_inact + GrpE_dim_inact + YadB_mono

5980. b0167_fold_KJE_2
   GrpE_dim + b0167_m_DnaKJ_complex + H2O -> DnaJ_dim_inact + GlnD_DnaK_GrpE_complex + ADP C10H12N5O10P2 + H+ + Phosphate

5981. b0167_fold_KJE_3
   GlnD_DnaK_GrpE_complex + ATP C10H12N5O13P3 -> DnaK_mono.ATP_inact + GlnD_mono + GrpE_dim_inact

5982. b0170_fold_KJE_2
   GrpE_dim + b0170_m_DnaKJ_complex + H2O -> DnaJ_dim_inact + Tsf_DnaK_GrpE_complex + ADP C10H12N5O10P2 + H+ + Phosphate

5983. b0170_fold_KJE_3
   Tsf_DnaK_GrpE_complex + ATP C10H12N5O13P3 -> DnaK_mono.ATP_inact + GrpE_dim_inact + Tsf_mono

5984. Tsf_RENAME
   Tsf_mono -> EF-Ts

5985. b0172_fold_KJE_2
   GrpE_dim + b0172_m_DnaKJ_complex + H2O -> DnaJ_dim_inact + Rrf_DnaK_GrpE_complex + ADP C10H12N5O10P2 + H+ + Phosphate

5986. b0172_fold_KJE_3
   Rrf_DnaK_GrpE_complex + ATP C10H12N5O13P3 -> DnaK_mono.ATP_inact + GrpE_dim_inact + Rrf_mono

5987. tl_term_b0166_8_rib1
   8 RF1_mono + 8 RF3_mono.GDP + 8 Rrf_mono + rib_70_elo2_b0166_8_cplx <-> tl_term_b0166_8_rib_cplx

5988. tl_term_b0166_8_rib2
   8 GTP C10H12N5O14P3 + 16 H2O + tl_term_b0166_8_rib_cplx -> 8 EF-G.GDP + 8 EF-Tu.GDP + 8 RF1_mono_inact + 8 RF3_mono.GDP_inact + 8 Rrf_mono_inact + 8 asp1_tRNA + 8 b0166 [aa] + b0166_mRNA_2 + 8 GDP C10H12N5O11P2 + 24 H+ + 24 Phosphate + 8 rib_70

5989. tl_term_b0167_1_rib1
   RF1_mono + RF3_mono.GDP + Rrf_mono + rib_70_elo2_b0167_1_cplx <-> tl_term_b0167_1_rib_cplx

5990. tl_term_b0167_1_rib2
   GTP C10H12N5O14P3 + 2 H2O + tl_term_b0167_1_rib_cplx -> EF-G.GDP + EF-Tu.GDP + RF1_mono_inact + RF3_mono.GDP_inact + Rrf_mono_inact + b0167 [aa] + b0167_mRNA_2 + GDP C10H12N5O11P2 + glyU_tRNA + 3 H+ + 3 Phosphate + rib_70

5991. b0167_mRNA_degr1
   Orn_dim + 668 ATP C10H12N5O13P3 + b0167_mRNA_2 + degradosome + 668 H2O <-> 668 ADP C10H12N5O10P2 + b0167_mRNA_2_degr + 668 H+ + 668 Phosphate

5992. b0167_mRNA_degr2
   b0167_mRNA_2_degr + 2672 H2O -> Orn_dim_inact + 623 AMP C10H12N5O7P + 747 CMP C9H12N3O8P + degradosome_inact + 695 GMP C10H12N5O8P + 2672 H+ + 608 UMP C9H11N2O9P

5993. b0167_CONV2
   b0167_mRNA_2 -> b0167_mRNA_1

5994. tl_term_b0167_26_rib1
   26 RF1_mono + 26 RF3_mono.GDP + 26 Rrf_mono + rib_70_elo2_b0167_26_cplx <-> tl_term_b0167_26_rib_cplx

5995. tl_term_b0167_26_rib2
   26 GTP C10H12N5O14P3 + 52 H2O + tl_term_b0167_26_rib_cplx -> 26 EF-G.GDP + 26 EF-Tu.GDP + 26 RF1_mono_inact + 26 RF3_mono.GDP_inact + 26 Rrf_mono_inact + 26 b0167 [aa] + b0167_mRNA_2 + 26 GDP C10H12N5O11P2 + 26 glyU_tRNA + 78 H+ + 78 Phosphate + 26 rib_70

5996. tl_term_b0167_52_rib1
   52 RF1_mono + 52 RF3_mono.GDP + 52 Rrf_mono + rib_70_elo2_b0167_52_cplx <-> tl_term_b0167_52_rib_cplx

5997. tl_term_b0167_52_rib2
   52 GTP C10H12N5O14P3 + 104 H2O + tl_term_b0167_52_rib_cplx -> 52 EF-G.GDP + 52 EF-Tu.GDP + 52 RF1_mono_inact + 52 RF3_mono.GDP_inact + 52 Rrf_mono_inact + 52 b0167 [aa] + b0167_mRNA_2 + 52 GDP C10H12N5O11P2 + 52 glyU_tRNA + 156 H+ + 156 Phosphate + 52 rib_70

5998. tl_term_b0168_15_rib1
   15 RF1_mono + 15 RF3_mono.GDP + 15 Rrf_mono + rib_70_elo2_b0168_15_cplx <-> tl_term_b0168_15_rib_cplx

5999. tl_term_b0168_15_rib2
   15 GTP C10H12N5O14P3 + 30 H2O + tl_term_b0168_15_rib_cplx -> 15 EF-G.GDP + 15 EF-Tu.GDP + 15 RF1_mono_inact + 15 RF3_mono.GDP_inact + 15 Rrf_mono_inact + 15 b0168 [aa] + b0168_mRNA_2 + 15 GDP C10H12N5O11P2 + 15 glu1_tRNA + 45 H+ + 45 Phosphate + 15 rib_70

6000. tl_term_b0168_1_rib1
   RF1_mono + RF3_mono.GDP + Rrf_mono + rib_70_elo2_b0168_1_cplx <-> tl_term_b0168_1_rib_cplx

6001. tl_term_b0168_1_rib2
   GTP C10H12N5O14P3 + 2 H2O + tl_term_b0168_1_rib_cplx -> EF-G.GDP + EF-Tu.GDP + RF1_mono_inact + RF3_mono.GDP_inact + Rrf_mono_inact + b0168 [aa] + b0168_mRNA_2 + GDP C10H12N5O11P2 + glu1_tRNA + 3 H+ + 3 Phosphate + rib_70

6002. tl_term_b0168_7_rib1
   7 RF1_mono + 7 RF3_mono.GDP + 7 Rrf_mono + rib_70_elo2_b0168_7_cplx <-> tl_term_b0168_7_rib_cplx

6003. tl_term_b0168_7_rib2
   7 GTP C10H12N5O14P3 + 14 H2O + tl_term_b0168_7_rib_cplx -> 7 EF-G.GDP + 7 EF-Tu.GDP + 7 RF1_mono_inact + 7 RF3_mono.GDP_inact + 7 Rrf_mono_inact + 7 b0168 [aa] + b0168_mRNA_2 + 7 GDP C10H12N5O11P2 + 7 glu1_tRNA + 21 H+ + 21 Phosphate + 7 rib_70

6004. tl_term_b0169_14_rib1
   14 RF1_mono + 14 RF3_mono.GDP + 14 Rrf_mono + rib_70_elo2_b0169_14_cplx <-> tl_term_b0169_14_rib_cplx

6005. tl_term_b0169_14_rib2
   14 GTP C10H12N5O14P3 + 28 H2O + tl_term_b0169_14_rib_cplx -> 14 EF-G.GDP + 14 EF-Tu.GDP + 14 RF1_mono_inact + 14 RF3_mono.GDP_inact + 14 Rrf_mono_inact + 14 b0169 [aa] + b0169_mRNA_2 + 14 GDP C10H12N5O11P2 + 14 glu1_tRNA + 42 H+ + 42 Phosphate + 14 rib_70

6006. tl_term_b0169_1_rib1
   RF1_mono + RF3_mono.GDP + Rrf_mono + rib_70_elo2_b0169_1_cplx <-> tl_term_b0169_1_rib_cplx

6007. tl_term_b0169_1_rib2
   GTP C10H12N5O14P3 + 2 H2O + tl_term_b0169_1_rib_cplx -> EF-G.GDP + EF-Tu.GDP + RF1_mono_inact + RF3_mono.GDP_inact + Rrf_mono_inact + b0169 [aa] + b0169_mRNA_2 + GDP C10H12N5O11P2 + glu1_tRNA + 3 H+ + 3 Phosphate + rib_70

6008. tl_term_b0169_7_rib1
   7 RF1_mono + 7 RF3_mono.GDP + 7 Rrf_mono + rib_70_elo2_b0169_7_cplx <-> tl_term_b0169_7_rib_cplx

6009. tl_term_b0169_7_rib2
   7 GTP C10H12N5O14P3 + 14 H2O + tl_term_b0169_7_rib_cplx -> 7 EF-G.GDP + 7 EF-Tu.GDP + 7 RF1_mono_inact + 7 RF3_mono.GDP_inact + 7 Rrf_mono_inact + 7 b0169 [aa] + b0169_mRNA_2 + 7 GDP C10H12N5O11P2 + 7 glu1_tRNA + 21 H+ + 21 Phosphate + 7 rib_70

6010. tl_term_b0170_16_rib1
   16 RF1_mono + 16 RF3_mono.GDP + 16 Rrf_mono + rib_70_elo2_b0170_16_cplx <-> tl_term_b0170_16_rib_cplx

6011. tl_term_b0170_16_rib2
   16 GTP C10H12N5O14P3 + 32 H2O + tl_term_b0170_16_rib_cplx -> 16 EF-G.GDP + 16 EF-Tu.GDP + 16 RF1_mono_inact + 16 RF3_mono.GDP_inact + 16 Rrf_mono_inact + 16 b0170 [aa] + b0170_mRNA_2 + 16 GDP C10H12N5O11P2 + 48 H+ + 48 Phosphate + 16 rib_70 + 16 ser2_tRNA

6012. tl_term_b0170_1_rib1
   RF1_mono + RF3_mono.GDP + Rrf_mono + rib_70_elo2_b0170_1_cplx <-> tl_term_b0170_1_rib_cplx

6013. tl_term_b0170_1_rib2
   GTP C10H12N5O14P3 + 2 H2O + tl_term_b0170_1_rib_cplx -> EF-G.GDP + EF-Tu.GDP + RF1_mono_inact + RF3_mono.GDP_inact + Rrf_mono_inact + b0170 [aa] + b0170_mRNA_2 + GDP C10H12N5O11P2 + 3 H+ + 3 Phosphate + rib_70 + ser2_tRNA

6014. tl_term_b0170_8_rib1
   8 RF1_mono + 8 RF3_mono.GDP + 8 Rrf_mono + rib_70_elo2_b0170_8_cplx <-> tl_term_b0170_8_rib_cplx

6015. tl_term_b0170_8_rib2
   8 GTP C10H12N5O14P3 + 16 H2O + tl_term_b0170_8_rib_cplx -> 8 EF-G.GDP + 8 EF-Tu.GDP + 8 RF1_mono_inact + 8 RF3_mono.GDP_inact + 8 Rrf_mono_inact + 8 b0170 [aa] + b0170_mRNA_2 + 8 GDP C10H12N5O11P2 + 24 H+ + 24 Phosphate + 8 rib_70 + 8 ser2_tRNA

6016. tl_term_b0172_10_rib1
   10 RF1_mono + 10 RF3_mono.GDP + 10 Rrf_mono + rib_70_elo2_b0172_10_cplx <-> tl_term_b0172_10_rib_cplx

6017. tl_term_b0172_10_rib2
   10 GTP C10H12N5O14P3 + 20 H2O + tl_term_b0172_10_rib_cplx -> 10 EF-G.GDP + 10 EF-Tu.GDP + 10 RF1_mono_inact + 10 RF3_mono.GDP_inact + 10 Rrf_mono_inact + 10 b0172 [aa] + b0172_mRNA_2 + 10 GDP C10H12N5O11P2 + 30 H+ + 10 phe1_tRNA + 30 Phosphate + 10 rib_70

6018. b0172_mRNA_degr1
   Orn_dim + 139 ATP C10H12N5O13P3 + b0172_mRNA_2 + degradosome + 139 H2O <-> 139 ADP C10H12N5O10P2 + b0172_mRNA_2_degr + 139 H+ + 139 Phosphate

6019. b0172_mRNA_degr2
   b0172_mRNA_2_degr + 557 H2O -> Orn_dim_inact + 163 AMP C10H12N5O7P + 130 CMP C9H12N3O8P + degradosome_inact + 153 GMP C10H12N5O8P + GTP C10H12N5O14P3 + 557 H+ + 111 UMP C9H11N2O9P

6020. b0172_CONV2
   b0172_mRNA_2 -> b0172_mRNA_1

6021. tl_term_b0172_1_rib1
   RF1_mono + RF3_mono.GDP + Rrf_mono + rib_70_elo2_b0172_1_cplx <-> tl_term_b0172_1_rib_cplx

6022. tl_term_b0172_1_rib2
   GTP C10H12N5O14P3 + 2 H2O + tl_term_b0172_1_rib_cplx -> EF-G.GDP + EF-Tu.GDP + RF1_mono_inact + RF3_mono.GDP_inact + Rrf_mono_inact + b0172 [aa] + b0172_mRNA_2 + GDP C10H12N5O11P2 + 3 H+ + phe1_tRNA + 3 Phosphate + rib_70

6023. tl_term_b0172_5_rib1
   5 RF1_mono + 5 RF3_mono.GDP + 5 Rrf_mono + rib_70_elo2_b0172_5_cplx <-> tl_term_b0172_5_rib_cplx

6024. tl_term_b0172_5_rib2
   5 GTP C10H12N5O14P3 + 10 H2O + tl_term_b0172_5_rib_cplx -> 5 EF-G.GDP + 5 EF-Tu.GDP + 5 RF1_mono_inact + 5 RF3_mono.GDP_inact + 5 Rrf_mono_inact + 5 b0172 [aa] + b0172_mRNA_2 + 5 GDP C10H12N5O11P2 + 15 H+ + 5 phe1_tRNA + 15 Phosphate + 5 rib_70

6025. tl_term_b0188_12_rib1
   12 RF1_mono + 12 RF3_mono.GDP + 12 Rrf_mono + rib_70_elo2_b0188_12_cplx <-> tl_term_b0188_12_rib_cplx

6026. tl_term_b0188_12_rib2
   12 GTP C10H12N5O14P3 + 24 H2O + tl_term_b0188_12_rib_cplx -> 12 EF-G.GDP + 12 EF-Tu.GDP + 12 RF1_mono_inact + 12 RF3_mono.GDP_inact + 12 Rrf_mono_inact + 12 b0188 [aa] + b0188_mRNA_2 + 12 GDP C10H12N5O11P2 + 36 H+ + 36 Phosphate + 12 rib_70 + 12 serV_tRNA

6027. b0188_mRNA_degr1
   Orn_dim + 324 ATP C10H12N5O13P3 + b0188_mRNA_2 + degradosome + 324 H2O <-> 324 ADP C10H12N5O10P2 + b0188_mRNA_2_degr + 324 H+ + 324 Phosphate

6028. b0188_mRNA_degr2
   b0188_mRNA_2_degr + 1298 H2O -> Orn_dim_inact + 264 AMP C10H12N5O7P + ATP C10H12N5O13P3 + 337 CMP C9H12N3O8P + degradosome_inact + 417 GMP C10H12N5O8P + 1298 H+ + 280 UMP C9H11N2O9P

6029. b0188_CONV2
   b0188_mRNA_2 -> b0188_mRNA_1

6030. tl_term_b0188_12_rib_RF2_1
   12 RF2_mono + 12 RF3_mono.GDP + 12 Rrf_mono + rib_70_elo2_b0188_12_cplx <-> tl_term_b0188_12_rib_cplx2

6031. tl_term_b0188_12_rib_RF2_2
   12 GTP C10H12N5O14P3 + 24 H2O + tl_term_b0188_12_rib_cplx2 -> 12 EF-G.GDP + 12 EF-Tu.GDP + 12 RF2_mono_inact + 12 RF3_mono.GDP_inact + 12 Rrf_mono_inact + 12 b0188 [aa] + b0188_mRNA_2 + 12 GDP C10H12N5O11P2 + 36 H+ + 36 Phosphate + 12 rib_70 + 12 serV_tRNA

6032. tl_term_b0188_1_rib1
   RF1_mono + RF3_mono.GDP + Rrf_mono + rib_70_elo2_b0188_1_cplx <-> tl_term_b0188_1_rib_cplx

6033. tl_term_b0188_1_rib2
   GTP C10H12N5O14P3 + 2 H2O + tl_term_b0188_1_rib_cplx -> EF-G.GDP + EF-Tu.GDP + RF1_mono_inact + RF3_mono.GDP_inact + Rrf_mono_inact + b0188 [aa] + b0188_mRNA_2 + GDP C10H12N5O11P2 + 3 H+ + 3 Phosphate + rib_70 + serV_tRNA

6034. tl_term_b0188_1_rib_RF2_1
   RF2_mono + RF3_mono.GDP + Rrf_mono + rib_70_elo2_b0188_1_cplx <-> tl_term_b0188_1_rib_cplx2

6035. tl_term_b0188_1_rib_RF2_2
   GTP C10H12N5O14P3 + 2 H2O + tl_term_b0188_1_rib_cplx2 -> EF-G.GDP + EF-Tu.GDP + RF2_mono_inact + RF3_mono.GDP_inact + Rrf_mono_inact + b0188 [aa] + b0188_mRNA_2 + GDP C10H12N5O11P2 + 3 H+ + 3 Phosphate + rib_70 + serV_tRNA

6036. tl_term_b0188_25_rib1
   25 RF1_mono + 25 RF3_mono.GDP + 25 Rrf_mono + rib_70_elo2_b0188_25_cplx <-> tl_term_b0188_25_rib_cplx

6037. tl_term_b0188_25_rib2
   25 GTP C10H12N5O14P3 + 50 H2O + tl_term_b0188_25_rib_cplx -> 25 EF-G.GDP + 25 EF-Tu.GDP + 25 RF1_mono_inact + 25 RF3_mono.GDP_inact + 25 Rrf_mono_inact + 25 b0188 [aa] + b0188_mRNA_2 + 25 GDP C10H12N5O11P2 + 75 H+ + 75 Phosphate + 25 rib_70 + 25 serV_tRNA

6038. tl_term_b0188_25_rib_RF2_1
   25 RF2_mono + 25 RF3_mono.GDP + 25 Rrf_mono + rib_70_elo2_b0188_25_cplx <-> tl_term_b0188_25_rib_cplx2

6039. tl_term_b0188_25_rib_RF2_2
   25 GTP C10H12N5O14P3 + 50 H2O + tl_term_b0188_25_rib_cplx2 -> 25 EF-G.GDP + 25 EF-Tu.GDP + 25 RF2_mono_inact + 25 RF3_mono.GDP_inact + 25 Rrf_mono_inact + 25 b0188 [aa] + b0188_mRNA_2 + 25 GDP C10H12N5O11P2 + 75 H+ + 75 Phosphate + 25 rib_70 + 25 serV_tRNA

6040. tl_term_b0194_16_rib1
   16 RF1_mono + 16 RF3_mono.GDP + 16 Rrf_mono + rib_70_elo2_b0194_16_cplx <-> tl_term_b0194_16_rib_cplx

6041. tl_term_b0194_16_rib2
   16 GTP C10H12N5O14P3 + 32 H2O + tl_term_b0194_16_rib_cplx -> 16 EF-G.GDP + 16 EF-Tu.GDP + 16 RF1_mono_inact + 16 RF3_mono.GDP_inact + 16 Rrf_mono_inact + 16 b0194 [aa] + b0194_mRNA_2 + 16 GDP C10H12N5O11P2 + 16 gly1_tRNA + 48 H+ + 48 Phosphate + 16 rib_70

6042. b0194_mRNA_degr1
   Orn_dim + 429 ATP C10H12N5O13P3 + b0194_mRNA_2 + degradosome + 429 H2O <-> 429 ADP C10H12N5O10P2 + b0194_mRNA_2_degr + 429 H+ + 429 Phosphate

6043. b0194_mRNA_degr2
   b0194_mRNA_2_degr + 1718 H2O -> Orn_dim_inact + 411 AMP C10H12N5O7P + ATP C10H12N5O13P3 + 443 CMP C9H12N3O8P + degradosome_inact + 494 GMP C10H12N5O8P + 1718 H+ + 370 UMP C9H11N2O9P

6044. b0194_CONV2
   b0194_mRNA_2 -> b0194_mRNA_1

6045. tl_ini_b0194_16_rib
   b0194_mRNA_1 + 16 fmet_tRNA_met + 16 H2O + 16 rib_30_ini + 16 rib_50 -> 16 IF1_inact + 16 IF2-GDP + 16 IF3_inact + 16 H+ + 16 Phosphate + rib_ini_b0194_16

6046. tl_ini_b0194_1_rib
   b0194_mRNA_1 + fmet_tRNA_met + H2O + rib_30_ini + rib_50 -> IF1_inact + IF2-GDP + IF3_inact + H+ + Phosphate + rib_ini_b0194_1

6047. tl_ini_b0194_33_rib
   b0194_mRNA_1 + 33 fmet_tRNA_met + 33 H2O + 33 rib_30_ini + 33 rib_50 -> 33 IF1_inact + 33 IF2-GDP + 33 IF3_inact + 33 H+ + 33 Phosphate + rib_ini_b0194_33

6048. tl_term_b0194_1_rib1
   RF1_mono + RF3_mono.GDP + Rrf_mono + rib_70_elo2_b0194_1_cplx <-> tl_term_b0194_1_rib_cplx

6049. tl_term_b0194_1_rib2
   GTP C10H12N5O14P3 + 2 H2O + tl_term_b0194_1_rib_cplx -> EF-G.GDP + EF-Tu.GDP + RF1_mono_inact + RF3_mono.GDP_inact + Rrf_mono_inact + b0194 [aa] + b0194_mRNA_2 + GDP C10H12N5O11P2 + gly1_tRNA + 3 H+ + 3 Phosphate + rib_70

6050. tl_term_b0194_33_rib1
   33 RF1_mono + 33 RF3_mono.GDP + 33 Rrf_mono + rib_70_elo2_b0194_33_cplx <-> tl_term_b0194_33_rib_cplx

6051. tl_term_b0194_33_rib2
   33 GTP C10H12N5O14P3 + 66 H2O + tl_term_b0194_33_rib_cplx -> 33 EF-G.GDP + 33 EF-Tu.GDP + 33 RF1_mono_inact + 33 RF3_mono.GDP_inact + 33 Rrf_mono_inact + 33 b0194 [aa] + b0194_mRNA_2 + 33 GDP C10H12N5O11P2 + 33 gly1_tRNA + 99 H+ + 99 Phosphate + 33 rib_70

6052. tl_term_b0405_10_rib1
   10 RF1_mono + 10 RF3_mono.GDP + 10 Rrf_mono + rib_70_elo2_b0405_10_cplx <-> tl_term_b0405_10_rib_cplx

6053. tl_term_b0405_10_rib2
   10 GTP C10H12N5O14P3 + 20 H2O + tl_term_b0405_10_rib_cplx -> 10 EF-G.GDP + 10 EF-Tu.GDP + 10 RF1_mono_inact + 10 RF3_mono.GDP_inact + 10 Rrf_mono_inact + 10 b0405 [aa] + b0405_mRNA_2 + 10 GDP C10H12N5O11P2 + 10 glu1_tRNA + 30 H+ + 30 Phosphate + 10 rib_70

6054. b0405_mRNA_degr1
   Orn_dim + 267 ATP C10H12N5O13P3 + b0405_mRNA_2 + degradosome + 267 H2O <-> 267 ADP C10H12N5O10P2 + b0405_mRNA_2_degr + 267 H+ + 267 Phosphate

6055. b0405_mRNA_degr2
   b0405_mRNA_2_degr + 1070 H2O -> Orn_dim_inact + 245 AMP C10H12N5O7P + ATP C10H12N5O13P3 + 285 CMP C9H12N3O8P + degradosome_inact + 295 GMP C10H12N5O8P + 1070 H+ + 245 UMP C9H11N2O9P

6056. b0405_CONV2
   b0405_mRNA_2 -> b0405_mRNA_1

6057. tl_ini_b0405_10_rib
   b0405_mRNA_1 + 10 fmet_tRNA_met + 10 H2O + 10 rib_30_ini + 10 rib_50 -> 10 IF1_inact + 10 IF2-GDP + 10 IF3_inact + 10 H+ + 10 Phosphate + rib_ini_b0405_10

6058. tl_ini_b0405_1_rib
   b0405_mRNA_1 + fmet_tRNA_met + H2O + rib_30_ini + rib_50 -> IF1_inact + IF2-GDP + IF3_inact + H+ + Phosphate + rib_ini_b0405_1

6059. tl_ini_b0405_20_rib
   b0405_mRNA_1 + 20 fmet_tRNA_met + 20 H2O + 20 rib_30_ini + 20 rib_50 -> 20 IF1_inact + 20 IF2-GDP + 20 IF3_inact + 20 H+ + 20 Phosphate + rib_ini_b0405_20

6060. tl_term_b0405_10_rib_RF2_1
   10 RF2_mono + 10 RF3_mono.GDP + 10 Rrf_mono + rib_70_elo2_b0405_10_cplx <-> tl_term_b0405_10_rib_cplx2

6061. tl_term_b0405_10_rib_RF2_2
   10 GTP C10H12N5O14P3 + 20 H2O + tl_term_b0405_10_rib_cplx2 -> 10 EF-G.GDP + 10 EF-Tu.GDP + 10 RF2_mono_inact + 10 RF3_mono.GDP_inact + 10 Rrf_mono_inact + 10 b0405 [aa] + b0405_mRNA_2 + 10 GDP C10H12N5O11P2 + 10 glu1_tRNA + 30 H+ + 30 Phosphate + 10 rib_70

6062. tl_term_b0405_1_rib1
   RF1_mono + RF3_mono.GDP + Rrf_mono + rib_70_elo2_b0405_1_cplx <-> tl_term_b0405_1_rib_cplx

6063. tl_term_b0405_1_rib2
   GTP C10H12N5O14P3 + 2 H2O + tl_term_b0405_1_rib_cplx -> EF-G.GDP + EF-Tu.GDP + RF1_mono_inact + RF3_mono.GDP_inact + Rrf_mono_inact + b0405 [aa] + b0405_mRNA_2 + GDP C10H12N5O11P2 + glu1_tRNA + 3 H+ + 3 Phosphate + rib_70

6064. tl_term_b0405_1_rib_RF2_1
   RF2_mono + RF3_mono.GDP + Rrf_mono + rib_70_elo2_b0405_1_cplx <-> tl_term_b0405_1_rib_cplx2

6065. tl_term_b0405_1_rib_RF2_2
   GTP C10H12N5O14P3 + 2 H2O + tl_term_b0405_1_rib_cplx2 -> EF-G.GDP + EF-Tu.GDP + RF2_mono_inact + RF3_mono.GDP_inact + Rrf_mono_inact + b0405 [aa] + b0405_mRNA_2 + GDP C10H12N5O11P2 + glu1_tRNA + 3 H+ + 3 Phosphate + rib_70

6066. tl_term_b0405_20_rib1
   20 RF1_mono + 20 RF3_mono.GDP + 20 Rrf_mono + rib_70_elo2_b0405_20_cplx <-> tl_term_b0405_20_rib_cplx

6067. tl_term_b0405_20_rib2
   20 GTP C10H12N5O14P3 + 40 H2O + tl_term_b0405_20_rib_cplx -> 20 EF-G.GDP + 20 EF-Tu.GDP + 20 RF1_mono_inact + 20 RF3_mono.GDP_inact + 20 Rrf_mono_inact + 20 b0405 [aa] + b0405_mRNA_2 + 20 GDP C10H12N5O11P2 + 20 glu1_tRNA + 60 H+ + 60 Phosphate + 20 rib_70

6068. tl_term_b0405_20_rib_RF2_1
   20 RF2_mono + 20 RF3_mono.GDP + 20 Rrf_mono + rib_70_elo2_b0405_20_cplx <-> tl_term_b0405_20_rib_cplx2

6069. tl_term_b0405_20_rib_RF2_2
   20 GTP C10H12N5O14P3 + 40 H2O + tl_term_b0405_20_rib_cplx2 -> 20 EF-G.GDP + 20 EF-Tu.GDP + 20 RF2_mono_inact + 20 RF3_mono.GDP_inact + 20 Rrf_mono_inact + 20 b0405 [aa] + b0405_mRNA_2 + 20 GDP C10H12N5O11P2 + 20 glu1_tRNA + 60 H+ + 60 Phosphate + 20 rib_70

6070. tl_term_b0406_11_rib1
   11 RF1_mono + 11 RF3_mono.GDP + 11 Rrf_mono + rib_70_elo2_b0406_11_cplx <-> tl_term_b0406_11_rib_cplx

6071. tl_term_b0406_11_rib2
   11 GTP C10H12N5O14P3 + 22 H2O + tl_term_b0406_11_rib_cplx -> 11 EF-G.GDP + 11 EF-Tu.GDP + 11 RF1_mono_inact + 11 RF3_mono.GDP_inact + 11 Rrf_mono_inact + 11 asp1_tRNA + 11 b0406 [aa] + b0406_mRNA_2 + 11 GDP C10H12N5O11P2 + 33 H+ + 33 Phosphate + 11 rib_70

6072. b0406_mRNA_degr1
   Orn_dim + 282 ATP C10H12N5O13P3 + b0406_mRNA_2 + degradosome + 282 H2O <-> 282 ADP C10H12N5O10P2 + b0406_mRNA_2_degr + 282 H+ + 282 Phosphate

6073. b0406_mRNA_degr2
   b0406_mRNA_2_degr + 1127 H2O -> Orn_dim_inact + 267 AMP C10H12N5O7P + ATP C10H12N5O13P3 + 274 CMP C9H12N3O8P + degradosome_inact + 305 GMP C10H12N5O8P + 1127 H+ + 281 UMP C9H11N2O9P

6074. b0406_CONV2
   b0406_mRNA_2 -> b0406_mRNA_1

6075. tl_ini_b0406_11_rib
   b0406_mRNA_1 + 11 fmet_tRNA_met + 11 H2O + 11 rib_30_ini + 11 rib_50 -> 11 IF1_inact + 11 IF2-GDP + 11 IF3_inact + 11 H+ + 11 Phosphate + rib_ini_b0406_11

6076. tl_ini_b0406_1_rib
   b0406_mRNA_1 + fmet_tRNA_met + H2O + rib_30_ini + rib_50 -> IF1_inact + IF2-GDP + IF3_inact + H+ + Phosphate + rib_ini_b0406_1

6077. tl_ini_b0406_22_rib
   b0406_mRNA_1 + 22 fmet_tRNA_met + 22 H2O + 22 rib_30_ini + 22 rib_50 -> 22 IF1_inact + 22 IF2-GDP + 22 IF3_inact + 22 H+ + 22 Phosphate + rib_ini_b0406_22

6078. tl_term_b0406_11_rib_RF2_1
   11 RF2_mono + 11 RF3_mono.GDP + 11 Rrf_mono + rib_70_elo2_b0406_11_cplx <-> tl_term_b0406_11_rib_cplx2

6079. tl_term_b0406_11_rib_RF2_2
   11 GTP C10H12N5O14P3 + 22 H2O + tl_term_b0406_11_rib_cplx2 -> 11 EF-G.GDP + 11 EF-Tu.GDP + 11 RF2_mono_inact + 11 RF3_mono.GDP_inact + 11 Rrf_mono_inact + 11 asp1_tRNA + 11 b0406 [aa] + b0406_mRNA_2 + 11 GDP C10H12N5O11P2 + 33 H+ + 33 Phosphate + 11 rib_70

6080. tl_term_b0406_1_rib1
   RF1_mono + RF3_mono.GDP + Rrf_mono + rib_70_elo2_b0406_1_cplx <-> tl_term_b0406_1_rib_cplx

6081. tl_term_b0406_1_rib2
   GTP C10H12N5O14P3 + 2 H2O + tl_term_b0406_1_rib_cplx -> EF-G.GDP + EF-Tu.GDP + RF1_mono_inact + RF3_mono.GDP_inact + Rrf_mono_inact + asp1_tRNA + b0406 [aa] + b0406_mRNA_2 + GDP C10H12N5O11P2 + 3 H+ + 3 Phosphate + rib_70

6082. tl_term_b0406_1_rib_RF2_1
   RF2_mono + RF3_mono.GDP + Rrf_mono + rib_70_elo2_b0406_1_cplx <-> tl_term_b0406_1_rib_cplx2

6083. tl_term_b0406_1_rib_RF2_2
   GTP C10H12N5O14P3 + 2 H2O + tl_term_b0406_1_rib_cplx2 -> EF-G.GDP + EF-Tu.GDP + RF2_mono_inact + RF3_mono.GDP_inact + Rrf_mono_inact + asp1_tRNA + b0406 [aa] + b0406_mRNA_2 + GDP C10H12N5O11P2 + 3 H+ + 3 Phosphate + rib_70

6084. tl_term_b0406_22_rib1
   22 RF1_mono + 22 RF3_mono.GDP + 22 Rrf_mono + rib_70_elo2_b0406_22_cplx <-> tl_term_b0406_22_rib_cplx

6085. tl_term_b0406_22_rib2
   22 GTP C10H12N5O14P3 + 44 H2O + tl_term_b0406_22_rib_cplx -> 22 EF-G.GDP + 22 EF-Tu.GDP + 22 RF1_mono_inact + 22 RF3_mono.GDP_inact + 22 Rrf_mono_inact + 22 asp1_tRNA + 22 b0406 [aa] + b0406_mRNA_2 + 22 GDP C10H12N5O11P2 + 66 H+ + 66 Phosphate + 22 rib_70

6086. tl_term_b0406_22_rib_RF2_1
   22 RF2_mono + 22 RF3_mono.GDP + 22 Rrf_mono + rib_70_elo2_b0406_22_cplx <-> tl_term_b0406_22_rib_cplx2

6087. tl_term_b0406_22_rib_RF2_2
   22 GTP C10H12N5O14P3 + 44 H2O + tl_term_b0406_22_rib_cplx2 -> 22 EF-G.GDP + 22 EF-Tu.GDP + 22 RF2_mono_inact + 22 RF3_mono.GDP_inact + 22 Rrf_mono_inact + 22 asp1_tRNA + 22 b0406 [aa] + b0406_mRNA_2 + 22 GDP C10H12N5O11P2 + 66 H+ + 66 Phosphate + 22 rib_70

6088. tl_term_b0407_1_rib1
   RF1_mono + RF3_mono.GDP + Rrf_mono + rib_70_elo2_b0407_1_cplx <-> tl_term_b0407_1_rib_cplx

6089. tl_term_b0407_1_rib2
   GTP C10H12N5O14P3 + 2 H2O + tl_term_b0407_1_rib_cplx -> EF-G.GDP + EF-Tu.GDP + RF1_mono_inact + RF3_mono.GDP_inact + Rrf_mono_inact + b0407 [aa] + b0407_mRNA_2 + GDP C10H12N5O11P2 + 3 H+ + leu1_tRNA + 3 Phosphate + rib_70

6090. b0407_mRNA_degr1
   Orn_dim + 83 ATP C10H12N5O13P3 + b0407_mRNA_2 + degradosome + 83 H2O <-> 83 ADP C10H12N5O10P2 + b0407_mRNA_2_degr + 83 H+ + 83 Phosphate

6091. b0407_mRNA_degr2
   b0407_mRNA_2_degr + 332 H2O -> Orn_dim_inact + 84 AMP C10H12N5O7P + 75 CMP C9H12N3O8P + degradosome_inact + 90 GMP C10H12N5O8P + 332 H+ + 84 UMP C9H11N2O9P

6092. b0407_CONV2
   b0407_mRNA_2 -> b0407_mRNA_1

6093. tl_ini_b0407_1_rib
   b0407_mRNA_1 + fmet_tRNA_met + H2O + rib_30_ini + rib_50 -> IF1_inact + IF2-GDP + IF3_inact + H+ + Phosphate + rib_ini_b0407_1

6094. tl_ini_b0407_3_rib
   b0407_mRNA_1 + 3 fmet_tRNA_met + 3 H2O + 3 rib_30_ini + 3 rib_50 -> 3 IF1_inact + 3 IF2-GDP + 3 IF3_inact + 3 H+ + 3 Phosphate + rib_ini_b0407_3

6095. tl_ini_b0407_6_rib
   b0407_mRNA_1 + 6 fmet_tRNA_met + 6 H2O + 6 rib_30_ini + 6 rib_50 -> 6 IF1_inact + 6 IF2-GDP + 6 IF3_inact + 6 H+ + 6 Phosphate + rib_ini_b0407_6

6096. tl_term_b0407_1_rib_RF2_1
   RF2_mono + RF3_mono.GDP + Rrf_mono + rib_70_elo2_b0407_1_cplx <-> tl_term_b0407_1_rib_cplx2

6097. tl_term_b0407_1_rib_RF2_2
   GTP C10H12N5O14P3 + 2 H2O + tl_term_b0407_1_rib_cplx2 -> EF-G.GDP + EF-Tu.GDP + RF2_mono_inact + RF3_mono.GDP_inact + Rrf_mono_inact + b0407 [aa] + b0407_mRNA_2 + GDP C10H12N5O11P2 + 3 H+ + leu1_tRNA + 3 Phosphate + rib_70

6098. tl_term_b0407_3_rib1
   3 RF1_mono + 3 RF3_mono.GDP + 3 Rrf_mono + rib_70_elo2_b0407_3_cplx <-> tl_term_b0407_3_rib_cplx

6099. tl_term_b0407_3_rib2
   3 GTP C10H12N5O14P3 + 6 H2O + tl_term_b0407_3_rib_cplx -> 3 EF-G.GDP + 3 EF-Tu.GDP + 3 RF1_mono_inact + 3 RF3_mono.GDP_inact + 3 Rrf_mono_inact + 3 b0407 [aa] + b0407_mRNA_2 + 3 GDP C10H12N5O11P2 + 9 H+ + 3 leu1_tRNA + 9 Phosphate + 3 rib_70

6100. tl_term_b0407_3_rib_RF2_1
   3 RF2_mono + 3 RF3_mono.GDP + 3 Rrf_mono + rib_70_elo2_b0407_3_cplx <-> tl_term_b0407_3_rib_cplx2

6101. tl_term_b0407_3_rib_RF2_2
   3 GTP C10H12N5O14P3 + 6 H2O + tl_term_b0407_3_rib_cplx2 -> 3 EF-G.GDP + 3 EF-Tu.GDP + 3 RF2_mono_inact + 3 RF3_mono.GDP_inact + 3 Rrf_mono_inact + 3 b0407 [aa] + b0407_mRNA_2 + 3 GDP C10H12N5O11P2 + 9 H+ + 3 leu1_tRNA + 9 Phosphate + 3 rib_70

6102. tl_term_b0407_6_rib1
   6 RF1_mono + 6 RF3_mono.GDP + 6 Rrf_mono + rib_70_elo2_b0407_6_cplx <-> tl_term_b0407_6_rib_cplx

6103. tl_term_b0407_6_rib2
   6 GTP C10H12N5O14P3 + 12 H2O + tl_term_b0407_6_rib_cplx -> 6 EF-G.GDP + 6 EF-Tu.GDP + 6 RF1_mono_inact + 6 RF3_mono.GDP_inact + 6 Rrf_mono_inact + 6 b0407 [aa] + b0407_mRNA_2 + 6 GDP C10H12N5O11P2 + 18 H+ + 6 leu1_tRNA + 18 Phosphate + 6 rib_70

6104. tl_term_b0407_6_rib_RF2_1
   6 RF2_mono + 6 RF3_mono.GDP + 6 Rrf_mono + rib_70_elo2_b0407_6_cplx <-> tl_term_b0407_6_rib_cplx2

6105. tl_term_b0407_6_rib_RF2_2
   6 GTP C10H12N5O14P3 + 12 H2O + tl_term_b0407_6_rib_cplx2 -> 6 EF-G.GDP + 6 EF-Tu.GDP + 6 RF2_mono_inact + 6 RF3_mono.GDP_inact + 6 Rrf_mono_inact + 6 b0407 [aa] + b0407_mRNA_2 + 6 GDP C10H12N5O11P2 + 18 H+ + 6 leu1_tRNA + 18 Phosphate + 6 rib_70

6106. tl_term_b0413_1_rib1
   RF1_mono + RF3_mono.GDP + Rrf_mono + rib_70_elo2_b0413_1_cplx <-> tl_term_b0413_1_rib_cplx

6107. tl_term_b0413_1_rib2
   GTP C10H12N5O14P3 + 2 H2O + tl_term_b0413_1_rib_cplx -> EF-G.GDP + EF-Tu.GDP + RF1_mono_inact + RF3_mono.GDP_inact + Rrf_mono_inact + asp1_tRNA + b0413 [aa] + b0413_mRNA_2 + GDP C10H12N5O11P2 + 3 H+ + 3 Phosphate + rib_70

6108. b0413_mRNA_degr1
   Orn_dim + 112 ATP C10H12N5O13P3 + b0413_mRNA_2 + degradosome + 112 H2O <-> 112 ADP C10H12N5O10P2 + b0413_mRNA_2_degr + 112 H+ + 112 Phosphate

6109. b0413_mRNA_degr2
   b0413_mRNA_2_degr + 449 H2O -> Orn_dim_inact + 110 AMP C10H12N5O7P + ATP C10H12N5O13P3 + 100 CMP C9H12N3O8P + degradosome_inact + 131 GMP C10H12N5O8P + 449 H+ + 108 UMP C9H11N2O9P

6110. b0413_CONV2
   b0413_mRNA_2 -> b0413_mRNA_1

6111. tl_term_b0413_1_rib_RF2_1
   RF2_mono + RF3_mono.GDP + Rrf_mono + rib_70_elo2_b0413_1_cplx <-> tl_term_b0413_1_rib_cplx2

6112. tl_term_b0413_1_rib_RF2_2
   GTP C10H12N5O14P3 + 2 H2O + tl_term_b0413_1_rib_cplx2 -> EF-G.GDP + EF-Tu.GDP + RF2_mono_inact + RF3_mono.GDP_inact + Rrf_mono_inact + asp1_tRNA + b0413 [aa] + b0413_mRNA_2 + GDP C10H12N5O11P2 + 3 H+ + 3 Phosphate + rib_70

6113. tl_term_b0413_4_rib1
   4 RF1_mono + 4 RF3_mono.GDP + 4 Rrf_mono + rib_70_elo2_b0413_4_cplx <-> tl_term_b0413_4_rib_cplx

6114. tl_term_b0413_4_rib2
   4 GTP C10H12N5O14P3 + 8 H2O + tl_term_b0413_4_rib_cplx -> 4 EF-G.GDP + 4 EF-Tu.GDP + 4 RF1_mono_inact + 4 RF3_mono.GDP_inact + 4 Rrf_mono_inact + 4 asp1_tRNA + 4 b0413 [aa] + b0413_mRNA_2 + 4 GDP C10H12N5O11P2 + 12 H+ + 12 Phosphate + 4 rib_70

6115. tl_term_b0413_4_rib_RF2_1
   4 RF2_mono + 4 RF3_mono.GDP + 4 Rrf_mono + rib_70_elo2_b0413_4_cplx <-> tl_term_b0413_4_rib_cplx2

6116. tl_term_b0413_4_rib_RF2_2
   4 GTP C10H12N5O14P3 + 8 H2O + tl_term_b0413_4_rib_cplx2 -> 4 EF-G.GDP + 4 EF-Tu.GDP + 4 RF2_mono_inact + 4 RF3_mono.GDP_inact + 4 Rrf_mono_inact + 4 asp1_tRNA + 4 b0413 [aa] + b0413_mRNA_2 + 4 GDP C10H12N5O11P2 + 12 H+ + 12 Phosphate + 4 rib_70

6117. tl_term_b0413_8_rib1
   8 RF1_mono + 8 RF3_mono.GDP + 8 Rrf_mono + rib_70_elo2_b0413_8_cplx <-> tl_term_b0413_8_rib_cplx

6118. tl_term_b0413_8_rib2
   8 GTP C10H12N5O14P3 + 16 H2O + tl_term_b0413_8_rib_cplx -> 8 EF-G.GDP + 8 EF-Tu.GDP + 8 RF1_mono_inact + 8 RF3_mono.GDP_inact + 8 Rrf_mono_inact + 8 asp1_tRNA + 8 b0413 [aa] + b0413_mRNA_2 + 8 GDP C10H12N5O11P2 + 24 H+ + 24 Phosphate + 8 rib_70

6119. tl_term_b0413_8_rib_RF2_1
   8 RF2_mono + 8 RF3_mono.GDP + 8 Rrf_mono + rib_70_elo2_b0413_8_cplx <-> tl_term_b0413_8_rib_cplx2

6120. tl_term_b0413_8_rib_RF2_2
   8 GTP C10H12N5O14P3 + 16 H2O + tl_term_b0413_8_rib_cplx2 -> 8 EF-G.GDP + 8 EF-Tu.GDP + 8 RF2_mono_inact + 8 RF3_mono.GDP_inact + 8 Rrf_mono_inact + 8 asp1_tRNA + 8 b0413 [aa] + b0413_mRNA_2 + 8 GDP C10H12N5O11P2 + 24 H+ + 24 Phosphate + 8 rib_70

6121. tl_term_b0414_10_rib1
   10 RF1_mono + 10 RF3_mono.GDP + 10 Rrf_mono + rib_70_elo2_b0414_10_cplx <-> tl_term_b0414_10_rib_cplx

6122. tl_term_b0414_10_rib2
   10 GTP C10H12N5O14P3 + 20 H2O + tl_term_b0414_10_rib_cplx -> 10 EF-G.GDP + 10 EF-Tu.GDP + 10 RF1_mono_inact + 10 RF3_mono.GDP_inact + 10 Rrf_mono_inact + 10 ala1_tRNA + 10 b0414 [aa] + b0414_mRNA_2 + 10 GDP C10H12N5O11P2 + 30 H+ + 30 Phosphate + 10 rib_70

6123. b0414_mRNA_degr1
   Orn_dim + 276 ATP C10H12N5O13P3 + b0414_mRNA_2 + degradosome + 276 H2O <-> 276 ADP C10H12N5O10P2 + b0414_mRNA_2_degr + 276 H+ + 276 Phosphate

6124. b0414_mRNA_degr2
   b0414_mRNA_2_degr + 1103 H2O -> Orn_dim_inact + 256 AMP C10H12N5O7P + 289 CMP C9H12N3O8P + degradosome_inact + 322 GMP C10H12N5O8P + 1103 H+ + 237 UMP C9H11N2O9P

6125. b0414_CONV2
   b0414_mRNA_2 -> b0414_mRNA_1

6126. b0194_fold_KJE_2
   GrpE_dim + b0194_m_DnaKJ_complex + H2O -> DnaJ_dim_inact + ProS_DnaK_GrpE_complex + ADP C10H12N5O10P2 + H+ + Phosphate

6127. b0194_fold_KJE_3
   ProS_DnaK_GrpE_complex + ATP C10H12N5O13P3 -> DnaK_mono.ATP_inact + GrpE_dim_inact + ProS_mono

6128. b0436_fold_KJE_2
   GrpE_dim + b0436_m_DnaKJ_complex + H2O -> DnaJ_dim_inact + Tig_DnaK_GrpE_complex + ADP C10H12N5O10P2 + H+ + Phosphate

6129. b0436_fold_KJE_3
   Tig_DnaK_GrpE_complex + ATP C10H12N5O13P3 -> DnaK_mono.ATP_inact + GrpE_dim_inact + Tig_mono

6130. b0503_fold_KJE_2
   GrpE_dim + b0503_m_DnaKJ_complex + H2O -> DnaJ_dim_inact + YbbB_DnaK_GrpE_complex + ADP C10H12N5O10P2 + H+ + Phosphate

6131. b0503_fold_KJE_3
   YbbB_DnaK_GrpE_complex + ATP C10H12N5O13P3 -> DnaK_mono.ATP_inact + GrpE_dim_inact + YbbB_mono

6132. b0680_fold_KJE_2
   GrpE_dim + b0680_m_DnaKJ_complex + H2O -> DnaJ_dim_inact + GlnS_DnaK_GrpE_complex + ADP C10H12N5O10P2 + H+ + Phosphate

6133. b0680_fold_KJE_3
   GlnS_DnaK_GrpE_complex + ATP C10H12N5O13P3 -> DnaK_mono.ATP_inact + GlnS_mono + GrpE_dim_inact

6134. b0893_fold_KJE_2
   GrpE_dim + b0893_m_DnaKJ_complex + H2O -> DnaJ_dim_inact + SerS_DnaK_GrpE_complex + ADP C10H12N5O10P2 + H+ + Phosphate

6135. b0893_fold_KJE_3
   SerS_DnaK_GrpE_complex + ATP C10H12N5O13P3 -> DnaK_mono.ATP_inact + GrpE_dim_inact + SerS_mono

6136. b0930_fold_KJE_2
   GrpE_dim + b0930_m_DnaKJ_complex + H2O -> AsnS_DnaK_GrpE_complex + DnaJ_dim_inact + ADP C10H12N5O10P2 + H+ + Phosphate

6137. b0930_fold_KJE_3
   AsnS_DnaK_GrpE_complex + ATP C10H12N5O13P3 -> AsnS_mono + DnaK_mono.ATP_inact + GrpE_dim_inact

6138. b1093_fold_KJE_2
   GrpE_dim + b1093_m_DnaKJ_complex + H2O -> DnaJ_dim_inact + FabG_DnaK_GrpE_complex + ADP C10H12N5O10P2 + H+ + Phosphate

6139. b1093_fold_KJE_3
   FabG_DnaK_GrpE_complex + ATP C10H12N5O13P3 -> DnaK_mono.ATP_inact + FabG_mono + GrpE_dim_inact

6140. b1269_fold_KJE_2
   GrpE_dim + b1269_m_DnaKJ_complex + H2O -> DnaJ_dim_inact + RluB_DnaK_GrpE_complex + ADP C10H12N5O10P2 + H+ + Phosphate

6141. b1269_fold_KJE_3
   RluB_DnaK_GrpE_complex + ATP C10H12N5O13P3 -> DnaK_mono.ATP_inact + GrpE_dim_inact + RluB_mono

6142. b1427_fold_KJE_2
   GrpE_dim + b1427_m_DnaKJ_complex + H2O -> DnaJ_dim_inact + RimL_DnaK_GrpE_complex + ADP C10H12N5O10P2 + H+ + Phosphate

6143. b1427_fold_KJE_3
   RimL_DnaK_GrpE_complex + ATP C10H12N5O13P3 -> DnaK_mono.ATP_inact + GrpE_dim_inact + RimL_mono

6144. RP_L7_FORM1
   RimL_mono + RplL_mono + accoa -> RimL_rpL7_cplx

6145. b1713_fold_KJE_2
   GrpE_dim + b1713_m_DnaKJ_complex + H2O -> DnaJ_dim_inact + PheT_DnaK_GrpE_complex + ADP C10H12N5O10P2 + H+ + Phosphate

6146. b1713_fold_KJE_3
   PheT_DnaK_GrpE_complex + ATP C10H12N5O13P3 -> DnaK_mono.ATP_inact + GrpE_dim_inact + PheT_mono

6147. b1718_fold_KJE_2
   GrpE_dim + b1718_m_DnaKJ_complex + H2O -> DnaJ_dim_inact + InfC_DnaK_GrpE_complex + ADP C10H12N5O10P2 + H+ + Phosphate

6148. b1718_fold_KJE_3
   InfC_DnaK_GrpE_complex + ATP C10H12N5O13P3 -> DnaK_mono.ATP_inact + GrpE_dim_inact + InfC_mono

6149. IF3_FORM
   InfC_mono -> IF3

6150. b1719_fold_KJE_2
   GrpE_dim + b1719_m_DnaKJ_complex + H2O -> DnaJ_dim_inact + ThrS_DnaK_GrpE_complex + ADP C10H12N5O10P2 + H+ + Phosphate

6151. b1719_fold_KJE_3
   ThrS_DnaK_GrpE_complex + ATP C10H12N5O13P3 -> DnaK_mono.ATP_inact + GrpE_dim_inact + ThrS_mono

6152. b2114_fold_KJE_2
   GrpE_dim + b2114_m_DnaKJ_complex + H2O -> DnaJ_dim_inact + MetG_DnaK_GrpE_complex + ADP C10H12N5O10P2 + H+ + Phosphate

6153. b2114_fold_KJE_3
   MetG_DnaK_GrpE_complex + ATP C10H12N5O13P3 -> DnaK_mono.ATP_inact + GrpE_dim_inact + MetG_mono

6154. b2530_fold_KJE_2
   GrpE_dim + b2530_m_DnaKJ_complex + H2O -> DnaJ_dim_inact + IscS_DnaK_GrpE_complex + ADP C10H12N5O10P2 + H+ + Phosphate

6155. b2530_fold_KJE_3
   IscS_DnaK_GrpE_complex + ATP C10H12N5O13P3 -> DnaK_mono.ATP_inact + GrpE_dim_inact + IscS_mono

6156. b2608_fold_KJE_2
   GrpE_dim + b2608_m_DnaKJ_complex + H2O -> DnaJ_dim_inact + RimM_DnaK_GrpE_complex + ADP C10H12N5O10P2 + H+ + Phosphate

6157. b2608_fold_KJE_3
   RimM_DnaK_GrpE_complex + ATP C10H12N5O13P3 -> DnaK_mono.ATP_inact + GrpE_dim_inact + RimM_mono

6158. b2614_fold_KJE_2
   GrpE_dim + b2614_m_DnaKJ_complex + H2O -> DnaJ_dim_inact + GrpE_DnaK_GrpE_complex + ADP C10H12N5O10P2 + H+ + Phosphate

6159. b2614_fold_KJE_3
   GrpE_DnaK_GrpE_complex + ATP C10H12N5O13P3 -> DnaK_mono.ATP_inact + GrpE_dim_inact + GrpE_mono

6160. b2697_fold_KJE_2
   GrpE_dim + b2697_m_DnaKJ_complex + H2O -> AlaS_DnaK_GrpE_complex + DnaJ_dim_inact + ADP C10H12N5O10P2 + H+ + Phosphate

6161. b2697_fold_KJE_3
   AlaS_DnaK_GrpE_complex + ATP C10H12N5O13P3 -> AlaS_mono + DnaK_mono.ATP_inact + GrpE_dim_inact

6162. b2779_fold_KJE_2
   GrpE_dim + b2779_m_DnaKJ_complex + H2O -> DnaJ_dim_inact + Eno_DnaK_GrpE_complex + ADP C10H12N5O10P2 + H+ + Phosphate

6163. b2779_fold_KJE_3
   Eno_DnaK_GrpE_complex + ATP C10H12N5O13P3 -> DnaK_mono.ATP_inact + Eno_mono + GrpE_dim_inact

6164. Eno_DIM
   2 Eno_mono <-> Eno_dim

6165. b2780_fold_KJE_2
   GrpE_dim + b2780_m_DnaKJ_complex + H2O -> DnaJ_dim_inact + PyrG_DnaK_GrpE_complex + ADP C10H12N5O10P2 + H+ + Phosphate

6166. b2780_fold_KJE_3
   PyrG_DnaK_GrpE_complex + ATP C10H12N5O13P3 -> DnaK_mono.ATP_inact + GrpE_dim_inact + PyrG_mono

6167. b3067_fold_KJE_2
   GrpE_dim + b3067_m_DnaKJ_complex + H2O -> DnaJ_dim_inact + RpoD_DnaK_GrpE_complex + ADP C10H12N5O10P2 + H+ + Phosphate

6168. b3067_fold_KJE_3
   RpoD_DnaK_GrpE_complex + ATP C10H12N5O13P3 -> DnaK_mono.ATP_inact + GrpE_dim_inact + RpoD_mono

6169. b3164_fold_KJE_2
   GrpE_dim + b3164_m_DnaKJ_complex + H2O -> DnaJ_dim_inact + Pnp_DnaK_GrpE_complex + ADP C10H12N5O10P2 + H+ + Phosphate

6170. b3164_fold_KJE_3
   Pnp_DnaK_GrpE_complex + ATP C10H12N5O13P3 -> DnaK_mono.ATP_inact + GrpE_dim_inact + Pnp_mono

6171. PNPase_TRIM
   3 Pnp_mono <-> Pnp_trim

6172. b3168_fold_KJE_2
   GrpE_dim + b3168_m_DnaKJ_complex + H2O -> DnaJ_dim_inact + InfB_DnaK_GrpE_complex + ADP C10H12N5O10P2 + H+ + Phosphate

6173. b3168_fold_KJE_3
   InfB_DnaK_GrpE_complex + ATP C10H12N5O13P3 -> DnaK_mono.ATP_inact + GrpE_dim_inact + InfB_mono